Transport in Staphylococcus aureus subsp aureus NCTC 8325
Subsystem of EMBL GEMs Staphylococcus aureus subsp aureus NCTC 8325, a genome-scale metabolic model of Staphylococcus aureus subsp aureus NCTC 8325. It holds 81 reactions and 113 genes.
The model file names no subsystems; reactions are grouped by the subsystem or pathway that their identifiers have in BiGG, VMH, KEGG or MetaCyc, so a group may be only a fragment of its pathway.

1. 2 Phosphoglycolate transport inout via proton symport (2PGLYCt6)
   H+ [extracellular space] + 2-Phosphoglycolate [extracellular space] <-> 2-Phosphoglycolate [cytosol] + H+ [cytosol]

2. L arabinitol transport via passive diffusion (ABTt_1)
   L Arabinitol [extracellular space] <-> L Arabinitol [cytosol]

3. N-Acetyl-D-glucosamine transport via PEP:Pyr PTS (ACGApts)
   Phosphoenolpyruvate [cytosol] + N-Acetyl-D-glucosamine [extracellular space] -> N-Acetyl-D-glucosamine 6-phosphate [cytosol] + Pyruvate [cytosol]
   Genes: YP_500342.1

4. Acetoin efflux  via ABC system (ACTNabc1)
   ATP [cytosol] + H2O [cytosol] + R Acetoin [cytosol] -> ADP [cytosol] + H+ [cytosol] + Phosphate [cytosol] + R Acetoin [extracellular space]

5. Calcium transport inout via proton antiporter (CAt4)
   Calcium [cytosol] + H+ [extracellular space] <-> H+ [cytosol] + Calcium [extracellular space]

6. Choline transport via ABC system (CHLabc)
   ATP [cytosol] + H2O [cytosol] + Choline [extracellular space] -> ADP [cytosol] + Choline [cytosol] + H+ [cytosol] + Phosphate [cytosol]
   Genes: (YP_499291.1 and YP_499292.1) or (YP_501202.1 and YP_501203.1 and YP_501204.1 and YP_501205.1)

7. Chloride transport via proton antiport (2:1) (periplasm) (CLt3r_2)
   H+ [cytosol] + 2 Chloride [extracellular space] <-> 2 Chloride [cytosol] + H+ [extracellular space]

8. Cobalt transport via ABC system (COabc)
   ATP [cytosol] + H2O [cytosol] + Co2+ [extracellular space] -> ADP [cytosol] + Co2+ [cytosol] + H+ [cytosol] + Phosphate [cytosol]
   Genes: (YP_499569.1 and YP_499570.1) or (YP_501467.1 and YP_501468.1) or (YP_500949.1 and YP_500950.1 and YP_500951.1)

9. L-carnitine transport via ABC system (CRNabc)
   ATP [cytosol] + H2O [cytosol] + L-Carnitine [extracellular space] -> ADP [cytosol] + L-Carnitine [cytosol] + H+ [cytosol] + Phosphate [cytosol]
   Genes: (YP_499291.1 and YP_499292.1) or (YP_501202.1 and YP_501203.1 and YP_501204.1 and YP_501205.1)

10. D-alanine transport via proton symport (DALAt2r)
   D-Alanine [extracellular space] + H+ [extracellular space] <-> D-Alanine [cytosol] + H+ [cytosol]
   Genes: YP_499502.1 or YP_499882.1 or YP_501052.1

11. Dodecanoate transport via proton symport (DDCAt2pp)
   Dodecanoate (n-C12:0) [periplasm] + H+ [periplasm] -> Dodecanoate (n-C12:0) [cytosol] + H+ [cytosol]

12. Dipeptide transport via ABC system  cgly (DIPEPabc15)
   ATP [cytosol] + H2O [cytosol] + Cys-Gly [extracellular space] -> ADP [cytosol] + Cys-Gly [cytosol] + H+ [cytosol] + Phosphate [cytosol]
   Genes: YP_499476.1 and YP_499477.1 and YP_499478.1 and YP_499480.1

13. D-serine transport via proton symport (DSERt2)
   H+ [extracellular space] + D-Serine [extracellular space] <-> H+ [cytosol] + D-Serine [cytosol]
   Genes: YP_501052.1

14. Iron (II) transport via ABC system (FE2abc)
   ATP [cytosol] + H2O [cytosol] + Fe2+ [extracellular space] -> ADP [cytosol] + Fe2+ [cytosol] + H+ [cytosol] + Phosphate [cytosol]
   Genes: YP_500259.1 or YP_501320.1

15. Ferric iron uptake, plasma membrane (FE3t)
   Fe3+ [extracellular space] -> Fe3+ [cytosol]
   Genes: YP_498914.1 and YP_498915.1 and YP_498916.1

16. Iron  III  dicitrate transport via ABC system (FEDCabc)
   ATP [cytosol] + H2O [cytosol] + 2 Citrate [extracellular space] + Fe3+ [extracellular space] -> ADP [cytosol] + 2 Citrate [cytosol] + Fe3+ [cytosol] + H+ [cytosol] + Phosphate [cytosol]
   Genes: YP_498672.1 and YP_498673.1 and YP_498674.1

17. D-fructose transport via PEP:Pyr PTS (FRUpts)
   Phosphoenolpyruvate [cytosol] + D-Fructose [extracellular space] -> D-Fructose 1-phosphate [cytosol] + Pyruvate [cytosol]
   Genes: YP_499267.1

18. Glucose-6-phosphate transport via phosphate antiport (G6Pt6_2)
   2 Phosphate [cytosol] + D-Glucose 6-phosphate [extracellular space] -> D-Glucose 6-phosphate [cytosol] + 2 Phosphate [extracellular space]
   Genes: YP_498780.1

19. D galactose transport in via proton symport (GALt2)
   D-Galactose [extracellular space] + H+ [extracellular space] -> D-Galactose [cytosol] + H+ [cytosol]

20. D-galacturonate transport via proton symport, reversible (GALURt2r)
   D-Galacturonate [extracellular space] + H+ [extracellular space] <-> D-Galacturonate [cytosol] + H+ [cytosol]
   Genes: YP_498841.1 or YP_501273.1

21. D-gluconate transport via proton symport, reversible (GLCNt2r)
   D-Gluconate [extracellular space] + H+ [extracellular space] <-> D-Gluconate [cytosol] + H+ [cytosol]
   Genes: YP_501265.1

22. D-glucose transport via PEP:Pyr PTS (GLCpts)
   Phosphoenolpyruvate [cytosol] + D-Glucose [extracellular space] -> D-Glucose 6-phosphate [cytosol] + Pyruvate [cytosol]
   Genes: (YP_498754.1 and YP_498805.1 and YP_499955.1) or (YP_498754.1 and YP_499955.1 and YP_501305.1)

23. D-glucuronate transport via proton symport, reversible (GLCURt2r)
   D-Glucuronate [extracellular space] + H+ [extracellular space] <-> D-Glucuronate [cytosol] + H+ [cytosol]
   Genes: YP_498841.1 or YP_501273.1

24. L-glutamate transport via ABC system (GLUabc), EC 3.6.3.21
   ATP [cytosol] + H2O [cytosol] + L-Glutamate [extracellular space] -> ADP [cytosol] + L-Glutamate [cytosol] + H+ [cytosol] + Phosphate [cytosol]
   Genes: YP_500487.1 and YP_500488.1

25. L glutamate transport via proton symport  reversible (GLUt2r)
   L-Glutamate [extracellular space] + H+ [extracellular space] <-> L-Glutamate [cytosol] + H+ [cytosol]
   Genes: YP_501083.1 or YP_501129.1

26. Na+/glutamate symport (GLUt4)
   L-Glutamate [extracellular space] + Sodium [extracellular space] -> L-Glutamate [cytosol] + Sodium [cytosol]
   Genes: YP_498956.1

27. Glycine betaine transport via ABC system (GLYBabc)
   ATP [cytosol] + H2O [cytosol] + Glycine betaine [extracellular space] -> ADP [cytosol] + Glycine betaine [cytosol] + H+ [cytosol] + Phosphate [cytosol]
   Genes: (YP_499291.1 and YP_499292.1) or (YP_501202.1 and YP_501203.1 and YP_501204.1 and YP_501205.1)

28. Glycine betaine transport via proton symport, reversible (GLYBt2r)
   Glycine betaine [extracellular space] + H+ [extracellular space] <-> Glycine betaine [cytosol] + H+ [cytosol]
   Genes: YP_499874.1 or YP_500912.1

29. Sn-Glycerol 3-phosphate transport via ABC system (GLYC3Pabc), EC 3.6.3.20
   ATP [cytosol] + H2O [cytosol] + Glycerol 3-phosphate [extracellular space] -> ADP [cytosol] + Glycerol 3-phosphate [cytosol] + H+ [cytosol] + Phosphate [cytosol]
   Genes: YP_498772.1 and YP_498773.1 and YP_498774.1 and YP_498775.1

30. Glycerol-3-phosphate : phosphate antiporter (GLYC3Pt6)
   Phosphate [cytosol] + Glycerol 3-phosphate [extracellular space] -> Glycerol 3-phosphate [cytosol] + Phosphate [extracellular space]
   Genes: YP_498907.1

31. Hexadecanoate transport via proton symport (HDCAt2pp)
   H+ [periplasm] + Hexadecanoate (n-C16:0) [periplasm] -> H+ [cytosol] + Hexadecanoate (n-C16:0) [cytosol]
   Genes: YP_500586.1

32. L-histidine transport via ABC system (HISabc), EC 3.6.3.21
   ATP [cytosol] + H2O [cytosol] + L-Histidine [extracellular space] -> ADP [cytosol] + H+ [cytosol] + L-Histidine [cytosol] + Phosphate [cytosol]

33. Ydroxyphenylacetate transport in via proton symporter (HPACt2r)
   H+ [extracellular space] + 4-Hydroxyphenylacetate [extracellular space] <-> H+ [cytosol] + 4-Hydroxyphenylacetate [cytosol]

34. Indoleacetaldehyde transport  extracellular (ID3ACALDt)
   Indole 3 acetaldehyde [cytosol] <-> Indole 3 acetaldehyde [extracellular space]

35. L isoleucine reversible transport via proton symport (ILEt2r)
   H+ [extracellular space] + L-Isoleucine [extracellular space] <-> H+ [cytosol] + L-Isoleucine [cytosol]
   Genes: YP_498750.1 or YP_498874.1 or YP_499938.1

36. Inositol transport in via proton symport (INSTt2)
   H+ [extracellular space] + Myo-Inositol [extracellular space] <-> H+ [cytosol] + Myo-Inositol [cytosol]

37. Potassium ABC transporter (Kabc), EC 3.6.3.12
   ATP [cytosol] + H2O [cytosol] + Potassium [extracellular space] -> ADP [cytosol] + H+ [cytosol] + Potassium [cytosol] + Phosphate [cytosol]
   Genes: YP_500789.1 and YP_500790.1 and YP_500791.1

38. Lactose transport via PEP:Pyr PTS (LACpts)
   Phosphoenolpyruvate [cytosol] + Lactose [extracellular space] -> Pyruvate [cytosol] + Lactose-6-phosphate [cytosol]
   Genes: YP_500917.1 and YP_500918.1

39. L leucine reversible transport via proton symport (LEUt2r)
   H+ [extracellular space] + L-Leucine [extracellular space] <-> H+ [cytosol] + L-Leucine [cytosol]
   Genes: YP_498750.1 or YP_498874.1 or YP_499938.1

40. L lysine transport out via proton antiport reversible (LYSt3r)
   L-Lysine [cytosol] + H+ [extracellular space] -> H+ [cytosol] + L-Lysine [extracellular space]
   Genes: YP_499383.1

41. Maltose transport via ABC system (MALTabc), EC 3.6.3.19
   ATP [cytosol] + H2O [cytosol] + Maltose [extracellular space] -> ADP [cytosol] + H+ [cytosol] + Maltose [cytosol] + Phosphate [cytosol]
   Genes: YP_498772.1 and YP_498773.1 and YP_498774.1 and YP_498775.1

42. MAN1P transport inout via proton symport (MAN1Pt6)
   H+ [extracellular space] + D-Mannose 1-phosphate [extracellular space] <-> H+ [cytosol] + D-Mannose 1-phosphate [cytosol]

43. D-mannose transport via PEP:Pyr PTS (MANpts)
   Phosphoenolpyruvate [cytosol] + D-Mannose [extracellular space] -> D-Mannose 6-phosphate [cytosol] + Pyruvate [cytosol]
   Genes: YP_501426.1

44. L-methionine transport via ABC system (METabc)
   ATP [cytosol] + H2O [cytosol] + L-Methionine [extracellular space] -> ADP [cytosol] + H+ [cytosol] + L-Methionine [cytosol] + Phosphate [cytosol]
   Genes: (YP_499008.1 and YP_499009.1 and YP_499010.1) or (YP_499396.1 and YP_499397.1 and YP_499398.1)

45. L methionine S oxide transport via ABC system (METSabc)
   ATP [cytosol] + H2O [cytosol] + L Methionine S oxide [extracellular space] -> ADP [cytosol] + H+ [cytosol] + Phosphate [cytosol] + L Methionine S oxide [cytosol]
   Genes: YP_499396.1 and YP_499397.1 and YP_499398.1

46. L methionine R oxide transport via ABC system (METSRabc)
   ATP [cytosol] + H2O [cytosol] + L methionine R oxide [extracellular space] -> ADP [cytosol] + H+ [cytosol] + Phosphate [cytosol] + L methionine R oxide [cytosol]
   Genes: YP_499396.1 and YP_499397.1 and YP_499398.1

47. Magnesium transport via ABC system (MG2abc), EC 3.6.3.2
   ATP [cytosol] + H2O [cytosol] + Magnesium [extracellular space] -> ADP [cytosol] + H+ [cytosol] + Magnesium [cytosol] + Phosphate [cytosol]
   Genes: YP_501122.1

48. Magnesium transport in/out via permease (no H+) (MGt5)
   Magnesium [extracellular space] -> Magnesium [cytosol]
   Genes: YP_499498.1 or YP_500318.1 or YP_501085.1

49. Manganese transport via ABC system (MNabc), EC 3.6.3.35
   ATP [cytosol] + H2O [cytosol] + Mn2+ [extracellular space] -> ADP [cytosol] + H+ [cytosol] + Mn2+ [cytosol] + Phosphate [cytosol]
   Genes: YP_501152.1 or (YP_500167.1 and YP_500168.1) or (YP_499195.1 and YP_499196.1 and YP_499197.1)

50. Mannitol transport via PEP:Pyr PTS (MNLpts)
   Phosphoenolpyruvate [cytosol] + D-Mannitol [extracellular space] -> D-Mannitol 1-phosphate [cytosol] + Pyruvate [cytosol]
   Genes: YP_500876.1 and YP_500878.1

51. Manganese transport in via proton symport (MNt2)
   H+ [extracellular space] + Mn2+ [extracellular space] -> H+ [cytosol] + Mn2+ [cytosol]
   Genes: YP_499601.1

52. Molybdate transport via ABC system (MOBDabc), EC 3.6.3.29
   ATP [cytosol] + H2O [cytosol] + Molybdate [extracellular space] -> ADP [cytosol] + H+ [cytosol] + Molybdate [cytosol] + Phosphate [cytosol]
   Genes: YP_501009.1 and YP_501010.1 and YP_501011.1

53. Sodium proton antiporter (H:NA is 2) (NAt3_2)
   Sodium [cytosol] + 2 H+ [extracellular space] -> 2 H+ [cytosol] + Sodium [extracellular space]
   Genes: YP_499194.1 or YP_499433.1 or YP_501193.1

54. Nickel transport via ABC system (NIabc), EC 3.6.3.24
   ATP [cytosol] + H2O [cytosol] + Nickel [extracellular space] -> ADP [cytosol] + H+ [cytosol] + Nickel [cytosol] + Phosphate [cytosol]
   Genes: YP_501481.1 or (YP_498797.1 and YP_498798.1 and YP_498799.1)

55. Octadecanoate transport via proton symport (OCDCAt2pp)
   H+ [periplasm] + Octadecanoate (n-C18:0) [periplasm] -> H+ [cytosol] + Octadecanoate (n-C18:0) [cytosol]

56. Octadecenoate transport via proton symport (OCDCEAt2pp)
   H+ [periplasm] + Octadecenoate (n-C18:1) [periplasm] -> H+ [cytosol] + Octadecenoate (n-C18:1) [cytosol]

57. Pdima translocase (PDIMAT)
   Phthiocerol dimycocerosate A (Mtb) [cytosol] -> Phthiocerol dimycocerosate A (Mtb) [extracellular space]

58. Phosphate transport via ABC system (PIabc), EC 3.6.3.27
   ATP [cytosol] + H2O [cytosol] + Phosphate [extracellular space] -> ADP [cytosol] + H+ [cytosol] + 2 Phosphate [cytosol]
   Genes: YP_499912.1 and YP_499913.1 and YP_499914.1 and YP_499916.1

59. Phosphate transport in/out via three Na+ symporter (PIt7)
   3 Sodium [extracellular space] + Phosphate [extracellular space] -> 3 Sodium [cytosol] + Phosphate [cytosol]
   Genes: YP_498664.1

60. L-proline transport via ABC system (PROabc)
   ATP [cytosol] + H2O [cytosol] + L-Proline [extracellular space] -> ADP [cytosol] + H+ [cytosol] + Phosphate [cytosol] + L-Proline [cytosol]
   Genes: (YP_499291.1 and YP_499292.1) or (YP_501202.1 and YP_501203.1 and YP_501204.1 and YP_501205.1)

61. O Phospho L serine transport in via proton symport (PSER_Lt6)
   H+ [extracellular space] + O-Phospho-L-serine [extracellular space] <-> H+ [cytosol] + O-Phospho-L-serine [cytosol]

62. Raffinose transport in via proton symport (RAFFINt2)
   H+ [extracellular space] + Raffinose [extracellular space] -> H+ [cytosol] + Raffinose [cytosol]

63. D-ribose transport via ABC system (RIBabc), EC 3.6.3.17
   ATP [cytosol] + H2O [cytosol] + D-Ribose [extracellular space] -> ADP [cytosol] + H+ [cytosol] + Phosphate [cytosol] + D-Ribose [cytosol]
   Genes: YP_498835.1 and YP_498836.1

64. Riboflavin transport in via proton symport (RIBFLVt2)
   H+ [extracellular space] + Riboflavin [extracellular space] -> H+ [cytosol] + Riboflavin [cytosol]
   Genes: YP_500023.1

65. L serine reversible transport via proton symport (SERt2r)
   H+ [extracellular space] + L-Serine [extracellular space] <-> H+ [cytosol] + L-Serine [cytosol]
   Genes: YP_501052.1

66. Spermidine transport via ABC system (SPMDabc), EC 3.6.3.31
   ATP [cytosol] + H2O [cytosol] + Spermidine [extracellular space] -> ADP [cytosol] + H+ [cytosol] + Phosphate [cytosol] + Spermidine [cytosol]
   Genes: YP_499595.1 and YP_499596.1 and YP_499597.1 and YP_499598.1

67. Sulfur diffusion (St)
   Sulfur [extracellular space] <-> Sulfur [cytosol]
   Genes: none (spontaneous)

68. Sucrose transport via PEP:Pyr PTS (SUCpts)
   Phosphoenolpyruvate [cytosol] + Sucrose [extracellular space] -> Pyruvate [cytosol] + Sucrose 6-phosphate [cytosol]
   Genes: YP_501123.1 or (YP_498757.1 and YP_499577.1 and YP_499578.1)

69. Trehalose transport via PEP:Pyr PTS (TREpts), EC 2.7.1.69
   Phosphoenolpyruvate [cytosol] + Trehalose [extracellular space] -> Pyruvate [cytosol] + Alpha,alpha'-Trehalose 6-phosphate [cytosol]
   Genes: YP_499020.1

70. Tetradecanoate transport via proton symport (TTDCAt2pp)
   H+ [periplasm] + Tetradecanoate (n-C14:0) [periplasm] -> H+ [cytosol] + Tetradecanoate (n-C14:0) [cytosol]

71. Uracil transport in via proton symport (URAt2)
   H+ [extracellular space] + Uracil [extracellular space] -> H+ [cytosol] + Uracil [cytosol]
   Genes: YP_499705.1

72. L valine reversible transport via proton symport (VALt2r)
   H+ [extracellular space] + L-Valine [extracellular space] <-> H+ [cytosol] + L-Valine [cytosol]
   Genes: YP_498750.1 or YP_498874.1 or YP_499938.1

73. Xanthine transport in via proton symport (XANt2)
   H+ [extracellular space] + Xanthine [extracellular space] -> H+ [cytosol] + Xanthine [cytosol]
   Genes: YP_498962.1

74. Copper transport via ABC system (Cuabc), EC 3.6.3.4
   ATP [cytosol] + H2O [cytosol] + Cu2+ [extracellular space] -> ADP [cytosol] + Cu2+ [cytosol] + H+ [cytosol] + Phosphate [cytosol]

75. Copper export via ATPase (Cut1), EC 3.6.3.4
   ATP [cytosol] + Cu2+ [cytosol] + H2O [cytosol] -> ADP [cytosol] + H+ [cytosol] + Phosphate [cytosol] + Cu2+ [extracellular space]
   Genes: YP_501328.1

76. Formate transport in via proton symport (FORt2)
   Formate [extracellular space] + H+ [extracellular space] -> Formate [cytosol] + H+ [cytosol]
   Genes: YP_498873.1

77. Formate transport out via proton antiport (FORt3)
   Formate [cytosol] + H+ [extracellular space] -> H+ [cytosol] + Formate [extracellular space]
   Genes: YP_498873.1

78. Nitrite transport in via proton symport, reversible (NO2t2r)
   H+ [extracellular space] + Nitrite [extracellular space] <-> H+ [cytosol] + Nitrite [cytosol]
   Genes: YP_498873.1

79. Nitrate transport in via nitrite antiport (NO3t7)
   Nitrite [cytosol] + Nitrate [extracellular space] -> Nitrate [cytosol] + Nitrite [extracellular space]
   Genes: YP_501133.1

80. Zinc transport out via antiport (ZN2t4)
   Zinc [cytosol] + H+ [extracellular space] + Potassium [extracellular space] -> H+ [cytosol] + Potassium [cytosol] + Zinc [extracellular space]
   Genes: YP_500866.1

81. Zinc transport via ABC system (ZNabc), EC 3.6.3.5
   ATP [cytosol] + H2O [cytosol] + Zinc [extracellular space] -> ADP [cytosol] + H+ [cytosol] + Phosphate [cytosol] + Zinc [cytosol]
   Genes: YP_501152.1 or (YP_500167.1 and YP_500168.1) or (YP_499195.1 and YP_499196.1 and YP_499197.1)

Genes: YP_500342.1, YP_499291.1, YP_499292.1, YP_501202.1, YP_501203.1, YP_501204.1, YP_501205.1, YP_499569.1, YP_499570.1, YP_501467.1, YP_501468.1, YP_500949.1, YP_500950.1, YP_500951.1, YP_501328.1, YP_499502.1, YP_499882.1, YP_501052.1, YP_499476.1, YP_499477.1, YP_499478.1, YP_499480.1, YP_500259.1, YP_501320.1, YP_498914.1, YP_498915.1, YP_498916.1, YP_498672.1, YP_498673.1, YP_498674.1, YP_498873.1, YP_499267.1, YP_498780.1, YP_498841.1, YP_501273.1, YP_501265.1, YP_498754.1, YP_498805.1, YP_499955.1, YP_501305.1, YP_500487.1, YP_500488.1, YP_501083.1, YP_501129.1, YP_498956.1, YP_499874.1, YP_500912.1, YP_498772.1, YP_498773.1, YP_498774.1, YP_498775.1, YP_498907.1, YP_500586.1, YP_498750.1, YP_498874.1, YP_499938.1, YP_500789.1, YP_500790.1, YP_500791.1, YP_500917.1, YP_500918.1, YP_499383.1, YP_501426.1, YP_499008.1, YP_499009.1, YP_499010.1, YP_499396.1, YP_499397.1, YP_499398.1, YP_501122.1, YP_499498.1, YP_500318.1, YP_501085.1, YP_501152.1, YP_500167.1, YP_500168.1, YP_499195.1, YP_499196.1, YP_499197.1, YP_500876.1, YP_500878.1, YP_499601.1, YP_501009.1, YP_501010.1, YP_501011.1, YP_499194.1, YP_499433.1, YP_501193.1, YP_501481.1, YP_498797.1, YP_498798.1, YP_498799.1, YP_501133.1, YP_499912.1, YP_499913.1, YP_499914.1, YP_499916.1, YP_498664.1, YP_498835.1, YP_498836.1, YP_500023.1, YP_499595.1, YP_499596.1, YP_499597.1, YP_499598.1, YP_501123.1, YP_498757.1, YP_499577.1, YP_499578.1, YP_499020.1, YP_499705.1, YP_498962.1, YP_500866.1